Drug metabolism in Homo sapiens (part 1 of 4)
Subsystem of blankName (saracardoso/Metabolic_Models), a genome-scale metabolic model of Homo sapiens. It holds 572 reactions and 55 genes.

1. uptake of 1-OH-midazolam-glucuronide into hepatocytes (MAR12336)
   1'-OH-midazolam-glucuronide [extracellular] => 1'-OH-midazolam-glucuronide [cytosol]
   Evidence: PMID 17498391 Closed in the default model.

2. beta oxidation of 3-S-hydroxy-pravastatin-CoA to tatranor-CoA derivative in hepatocytes, mitochondria (MAR12371), EC 1.3.99.-, 4.2.1.17, 1.1.1.211, 2.3.1.16
   2 CoA + 2 FAD + 2 H2O + 2 NAD+ + 3'-S-hydroxy-pravastatin-CoA => 2 acetyl-CoA + 2 FADH2 + 2 H+ + 2 NADH + O2 + 3'-S-hydroxy-pravastatin-tetranor-CoA  (mitochondria)
   Genes: ACADVL or HADHA or HADHB
   Evidence: PMID 1680649

3. 3HPVSTETCOAitm (MAR12897)
   3'-S-hydroxy-pravastatin-tetranor-CoA [mitochondria] <=> 3'-S-hydroxy-pravastatin-tetranor-CoA [cytosol]

4. 3HPVSTETCOAitx (MAR12898)
   3'-S-hydroxy-pravastatin-tetranor-CoA [peroxisome] <=> 3'-S-hydroxy-pravastatin-tetranor-CoA [cytosol]

5. 3HPVSTEThc (MAR12992)
   H2O + 3'-S-hydroxy-pravastatin-tetranor-CoA => CoA + H+ + 3'-S-hydroxy-pravastatin-tetranor  (cytosol)

6. efflux of 3-S-hydroxy-pravastatin-tetranor into bile (MAR12373)
   ATP [cytosol] + H2O [cytosol] + 3'-S-hydroxy-pravastatin-tetranor [cytosol] => ADP [cytosol] + H+ [cytosol] + Pi [cytosol] + 3'-S-hydroxy-pravastatin-tetranor [extracellular]
   Genes: ABCC2 or ABCB11 or ABCG2
   Evidence: PMID 16714062, 17177112 Closed in the default model.

7. exit of 3-S-hydroxy-pravastatin-tetranor into hepatic vein (MAR12374)
   3'-S-hydroxy-pravastatin-tetranor [cytosol] <=> 3'-S-hydroxy-pravastatin-tetranor [extracellular]
   Evidence: PMID 1680649, 11192473, 9804052, 16714062, 18563955

8. formation of 3-methoxy-acetaminophen in hepatocytes (MAR12386)
   SAM + 3-hydroxy-acetaminophen => H+ + SAH + 3-methoxy-acetaminophen  (cytosol)
   Evidence: PMID 6705983, 3936286, 12418493 Closed in the default model.

9. sulphation of 3-methoxy-acetaminophen in hepatocytes (MAR12836)
   PAPS + SAH + 3-methoxy-acetaminophen => PAP + SAM + sulphate-conjugate-3-methoxy-acetaminophen  (cytosol)
   Evidence: PMID 1026559, 11215692 Closed in the default model.

10. efflux of sulphate-conjugate-3-methoxy-acetaminophen into hepatic vein (MAR12837)
   ATP [cytosol] + H2O [cytosol] + sulphate-conjugate-3-methoxy-acetaminophen [cytosol] => ADP [cytosol] + H+ [cytosol] + Pi [cytosol] + sulphate-conjugate-3-methoxy-acetaminophen [extracellular]
   Evidence: PMID 1026559, 11215692 Closed in the default model.

11. 3MEACMPitr (MAR12901)
   3-methoxy-acetaminophen [cytosol] => 3-methoxy-acetaminophen [endoplasmic reticulum] Closed in the default model.

12. glucuronidation of 3-methoxy-acetaminophen in hepatocytes (MAR12728), EC 2.4.1.17
   SAH + UDP-glucuronate + 3-methoxy-acetaminophen => SAM + UDP + glucuronide-conjugate of 3-methoxy-acetaminophen  (endoplasmic reticulum)
   Genes: UGT1A6 or UGT1A9 or UGT1A1
   Evidence: PMID 1026559, 11215692 Closed in the default model.

13. efflux of 3-OH-acetaminophen into hepatic vein (MAR12388)
   ATP [cytosol] + H2O [cytosol] + 3-hydroxy-acetaminophen [cytosol] => ADP [cytosol] + H+ [cytosol] + Pi [cytosol] + 3-hydroxy-acetaminophen [extracellular]
   Evidence: PMID 1026559, 11215692 Closed in the default model.

14. oxidation of 3-alpha-iso-pravastatin to 5,6-epoxy-3-alpha-iso-pravastatin in hepatocytes (MAR12409), EC 1.14.13.-
   H+ + NADPH + O2 + 3-alpha-iso-pravastatin => H2O + NADP+ + 5,6-epoxy-3-alpha-iso-pravastatin  (endoplasmic reticulum)
   Genes: CYP3A4
   Evidence: PMID 9929499, 1680649, 9804052, 11192474 Closed in the default model.

15. 56EPPVSitr (MAR12909)
   5,6-epoxy-3-alpha-iso-pravastatin [endoplasmic reticulum] => 5,6-epoxy-3-alpha-iso-pravastatin [cytosol] Closed in the default model.

16. efflux of 5,6-epoxy-3-alpha-iso-pravastatin into bile (MAR12410)
   ATP [cytosol] + H2O [cytosol] + 5,6-epoxy-3-alpha-iso-pravastatin [cytosol] => ADP [cytosol] + H+ [cytosol] + Pi [cytosol] + 5,6-epoxy-3-alpha-iso-pravastatin [extracellular]
   Genes: ABCC2 or ABCB11 or ABCG2
   Evidence: PMID 16714062, 17177112 Closed in the default model.

17. exit of 5,6-epoxy-3-alpha-iso-pravastatin into hepatic vein (MAR12411)
   5,6-epoxy-3-alpha-iso-pravastatin [cytosol] => 5,6-epoxy-3-alpha-iso-pravastatin [extracellular]
   Evidence: PMID 1680649, 11192473, 9804052, 16714062, 18563955 Closed in the default model.

18. exit of 5-hydroxy-fluvastatin-glucuronide into hepatic vein for excretion in urine (MAR12413)
   5-hydroxy-fluvastatin-glucuronide [cytosol] => 5-hydroxy-fluvastatin-glucuronide [extracellular]
   Evidence: PMID 8104114, 11368292 Closed in the default model.

19. conversion of 6-beta-carboxy simvastatin lactone to acid form (MAR12425), EC 3.1.1.2
   H2O + 6'-beta-carboxy-simvastatin-lactone form => H+ + 6'-beta-carboxy-simvastatin-acid form  (cytosol)
   Genes: PON3
   Evidence: PMID 1976071, 9321523 Closed in the default model.

20. efflux of 6-beta-carboxy-simvastatin-acid form into bile (MAR12426)
   ATP [cytosol] + H2O [cytosol] + 6'-beta-carboxy-simvastatin-acid form [cytosol] => ADP [cytosol] + H+ [cytosol] + Pi [cytosol] + 6'-beta-carboxy-simvastatin-acid form [extracellular] Closed in the default model.

21. uptake of 6-beta-hydroxy-lovastatin by hepatocytes (MAR12433)
   6'-beta-hydroxy-lovastatin lactone form [extracellular] <=> 6'-beta-hydroxy-lovastatin lactone form [cytosol]
   Evidence: PMID 16714062, 19785645

22. conversion of lactone form of 6-beta-hydroxy-lovastatin to acid form (MAR12432), EC 3.1.1.2
   H2O + 6'-beta-hydroxy-lovastatin lactone form => H+ + 6'-beta-hydroxy-lovastatin-acid form  (cytosol)
   Genes: PON3
   Evidence: PMID 7905377

23. acid catalyzed rearrangement of 6-beta-hydroxy-lovastatin-acid form (MAR12753)
   6'-beta-hydroxy-lovastatin-acid form => 3'-hydroxy-iso-delta-4',5'-hydroxy acid form of lovastatin  (cytosol)
   Evidence: PMID 7905377

24. release of 3-hydroxy-iso-delta-4,5-hydroxy acid form of lovastatin into bile (MAR12754)
   ATP [cytosol] + H2O [cytosol] + 3'-hydroxy-iso-delta-4',5'-hydroxy acid form of lovastatin [cytosol] => ADP [cytosol] + H+ [cytosol] + Pi [cytosol] + 3'-hydroxy-iso-delta-4',5'-hydroxy acid form of lovastatin [extracellular]
   Genes: ABCB1

25. conversion of 6-beta-hydroxy-methyl simvastatin lactone to acid form (MAR12434), EC 3.1.1.2
   H2O + 6'-beta-hydroxy-methyl-simvastatin-lactone form => H+ + 6'-beta-hydroxy-methyl-simvastatin-acid form  (cytosol)
   Genes: PON3
   Evidence: PMID 1976071, 9321523 Closed in the default model.

26. efflux of 6-beta-hydroxy-methyl-simvastatin-acid into bile (MAR12435)
   ATP [cytosol] + H2O [cytosol] + 6'-beta-hydroxy-methyl-simvastatin-acid form [cytosol] => ADP [cytosol] + H+ [cytosol] + Pi [cytosol] + 6'-beta-hydroxy-methyl-simvastatin-acid form [extracellular] Closed in the default model.

27. uptake of 6-exomethylene-lovastatin by hepatocytes (MAR12442)
   6'-exomethylene-lovastatin lactone form [extracellular] <=> 6'-exomethylene-lovastatin lactone form [cytosol]
   Evidence: PMID 16714062, 19785645

28. conversion of lactone form of 6-exomethylene-lovastatin to acid form (MAR12440), EC 3.1.1.2
   H2O + 6'-exomethylene-lovastatin lactone form => H+ + 6'-exomethylene-lovastatin-acid form  (cytosol)
   Genes: PON3
   Evidence: PMID 9929499, 15772423, 1929403

29. release of 6-exomethylene-lovastatin-acid form into bile (MAR12441)
   ATP [cytosol] + H2O [cytosol] + 6'-exomethylene-lovastatin-acid form [cytosol] => ADP [cytosol] + H+ [cytosol] + Pi [cytosol] + 6'-exomethylene-lovastatin-acid form [extracellular]
   Genes: ABCB1

30. exit of 6-hydroxy-fluvastatin-glucuronide into hepatic vein for excretion in urine (MAR12445)
   6-hydroxy-fluvastatin-glucuronide [cytosol] => 6-hydroxy-fluvastatin-glucuronide [extracellular]
   Evidence: PMID 8104114, 11368292 Closed in the default model.

31. efflux of 6-hydroxy-fluvastatin into bile for excretion into faeces (MAR12447)
   ATP [cytosol] + H2O [cytosol] + 6-hydroxy-fluvastatin [cytosol] => ADP [cytosol] + H+ [cytosol] + Pi [cytosol] + 6-hydroxy-fluvastatin [extracellular] Closed in the default model.

32. oxidation of 3-alpha-iso-pravastatin to 7-hydroxy-3-alpha-iso-pravastatin in hepatocytes (MAR12457), EC 1.14.13.-
   H+ + NADPH + O2 + 3-alpha-iso-pravastatin => H2O + NADP+ + 7-hydroxy-3-alpha-iso-pravastatin  (endoplasmic reticulum)
   Genes: CYP3A4
   Evidence: PMID 9929499, 1680649, 9804052, 11192474 Closed in the default model.

33. 7HPVSitr (MAR12925)
   7-hydroxy-3-alpha-iso-pravastatin [endoplasmic reticulum] => 7-hydroxy-3-alpha-iso-pravastatin [cytosol] Closed in the default model.

34. efflux of 7-hydroxy-3-alpha-iso-pravastatin into bile (MAR12458)
   ATP [cytosol] + H2O [cytosol] + 7-hydroxy-3-alpha-iso-pravastatin [cytosol] => ADP [cytosol] + H+ [cytosol] + Pi [cytosol] + 7-hydroxy-3-alpha-iso-pravastatin [extracellular]
   Genes: ABCC2 or ABCB11 or ABCG2
   Evidence: PMID 16714062, 17177112 Closed in the default model.

35. exit of 7-hydroxy-3-alpha-iso-pravastatin into hepatic vein (MAR12459)
   7-hydroxy-3-alpha-iso-pravastatin [cytosol] => 7-hydroxy-3-alpha-iso-pravastatin [extracellular]
   Evidence: PMID 1680649, 11192473, 9804052, 16714062, 18563955 Closed in the default model.

36. uptake of allopurinol by the enterocytes (MAR12460)
   H+ [extracellular] + allopurinol [extracellular] => H+ [cytosol] + allopurinol [cytosol]
   Genes: SLC28A3
   Evidence: PMID 17655371 Closed in the default model.

37. oxidation of allopurinol to oxypurinol in hepatocytes (MAR12472), EC 1.17.3.2, 1.2.3.1
   H2O + O2 + allopurinol => H2O2 + oxypurinol  (cytosol)
   Genes: AOX1 or XDH
   Evidence: PMID 17655371

38. conjugation of oxypurinol to oxypurinol-1-riboside (MAR12802)
   oxypurinol + udp-ribose => H+ + UDP + oxypurinol-1-riboside  (cytosol)
   Evidence: PMID 17655371 Closed in the default model.

39. release of oxypurinol-1-riboside into hepatic vein (MAR12804)
   oxypurinol-1-riboside [cytosol] => oxypurinol-1-riboside [extracellular]
   Evidence: PMID 17655371 Closed in the default model.

40. conjugation of oxypurinol to oxypurinol-7-riboside (MAR12803)
   oxypurinol + udp-ribose => H+ + UDP + oxypurinol-7-riboside  (cytosol)
   Evidence: PMID 17655371 Closed in the default model.

41. release of oxypurinol-7-riboside into hepatic vein (MAR12805)
   oxypurinol-7-riboside [cytosol] => oxypurinol-7-riboside [extracellular]
   Evidence: PMID 17655371 Closed in the default model.

42. release of oxypurinol into portal blood (MAR12807)
   H+ [cytosol] + oxypurinol [cytosol] <=> H+ [extracellular] + oxypurinol [extracellular]
   Evidence: PMID 17655371

43. uptake of oxypurinol by hepatocytes (MAR12806)
   oxypurinol [extracellular] => oxypurinol [cytosol]
   Genes: SLC22A7
   Evidence: PMID 17655371 Closed in the default model.

44. uptake of allopurinol by the hepatocytes (MAR12473)
   allopurinol [extracellular] <=> allopurinol [cytosol]
   Genes: SLC22A7
   Evidence: PMID 17655371

45. uptake of allopurinol by the enterocytes (MAR12471)
   Na+ [extracellular] + allopurinol [extracellular] => Na+ [cytosol] + allopurinol [cytosol]
   Genes: SLC28A2 or SLC28A1 or SLC28A3
   Evidence: PMID 14625347, 17722647 Closed in the default model.

46. efflux of AM1Ac-cyclosporine into hepatic vein (MAR12480)
   AM1Ac (cyclosporine) [cytosol] => AM1Ac (cyclosporine) [extracellular]
   Evidence: PMID 1788988, 8361996, 8595701, 3276417 Closed in the default model.

47. efflux of AM1c-glucuronide into bile (MAR12496)
   ATP [cytosol] + H2O [cytosol] + AM1c-glucuronide (cyclosporine) [cytosol] => ADP [cytosol] + H+ [cytosol] + Pi [cytosol] + AM1c-glucuronide (cyclosporine) [extracellular]
   Evidence: PMID 8361996, 8595701, 3276417, 1788988 Closed in the default model.

48. release of S-carboxy ibuprofen glucuronide into hepatic vein (MAR12526)
   S-carboxy ibuprofen glucuronide [cytosol] => S-carboxy ibuprofen glucuronide [extracellular]
   Evidence: PMID 9515184 Closed in the default model.

49. de-lactonization of cerivastatin-M31 to cerivastatin-M23 in hepatocytes (MAR12561)
   H+ + H2O + SAH + cerivastatin-M31 => SAM + cerivastatin-M23  (cytosol)
   Evidence: PMID 9172950, 11950779, 15801541 Closed in the default model.

50. efflux of cerivastatin-M23 into bile (MAR12545)
   ATP [cytosol] + H2O [cytosol] + cerivastatin-M23 [cytosol] => ADP [cytosol] + H+ [cytosol] + Pi [cytosol] + cerivastatin-M23 [extracellular]
   Genes: ABCG2 Closed in the default model.

51. exit of cerivastatin-M23 into hepatic vein (MAR12546)
   cerivastatin-M23 [cytosol] => cerivastatin-M23 [extracellular]
   Evidence: PMID 10976657 Closed in the default model.

52. exit of deoxy-fluvastatin-dinor into hepatic vein for excretion in urine (MAR12563)
   deoxy-fluvastatin-dinor [cytosol] <=> deoxy-fluvastatin-dinor [extracellular]
   Evidence: PMID 8104114, 11368292

53. efflux of N-desisopropyl-fluvastatin into bile for excretion into faeces (MAR12565)
   ATP [cytosol] + H2O [cytosol] + N-desisopropyl-fluvastatin [cytosol] => ADP [cytosol] + H+ [cytosol] + Pi [cytosol] + N-desisopropyl-fluvastatin [extracellular] Closed in the default model.

54. efflux of 31-O-Desmethyl,19-Hydroxy,37, 39-Epoxy-tacrolimus into bile (MAR12573)
   ATP [cytosol] + H2O [cytosol] + 31-O-Desmethyl,19-Hydroxy,37, 39-Epoxy-tacrolimus [cytosol] => ADP [cytosol] + H+ [cytosol] + Pi [cytosol] + 31-O-Desmethyl,19-Hydroxy,37, 39-Epoxy-tacrolimus [extracellular]
   Evidence: PMID 10348790, 17965516, 12190331, 7534100 Closed in the default model.

55. exit of 31-O-Desmethyl,19-Hydroxy,37, 39-Epoxy-tacrolimus into hepatic vein (MAR12574)
   31-O-Desmethyl,19-Hydroxy,37, 39-Epoxy-tacrolimus [cytosol] => 31-O-Desmethyl,19-Hydroxy,37, 39-Epoxy-tacrolimus [extracellular]
   Evidence: PMID 10348790, 17965516, 12190331, 7534100 Closed in the default model.

56. exit of des-isopropyl-dihydro-fluvastatin-tetranor-glucuronide into hepatic vein for excretion in urine (MAR12722)
   des-isopropyl-dihydro-fluvastatin-tetranor-glucuronide [cytosol] => des-isopropyl-dihydro-fluvastatin-tetranor-glucuronide [extracellular]
   Evidence: PMID 8104114, 11368292 Closed in the default model.

57. exit of des-isopropyl-dihydro-fluvastatin-tetranor into hepatic vein for excretion in urine (MAR12723)
   des-isopropyl-dihydro-fluvastatin-tetranor [cytosol] => des-isopropyl-dihydro-fluvastatin-tetranor [extracellular]
   Evidence: PMID 8104114, 11368292 Closed in the default model.

58. efflux of glucuronide-conjugate of 3-methoxy-acetaminophen into hepatic vein (MAR12729)
   ATP [cytosol] + H2O [cytosol] + glucuronide-conjugate of 3-methoxy-acetaminophen [cytosol] => ADP [cytosol] + H+ [cytosol] + Pi [cytosol] + glucuronide-conjugate of 3-methoxy-acetaminophen [extracellular]
   Evidence: PMID 1026559, 11215692 Closed in the default model.

59. efflux of glucuronide-thiomethyl-acetaminophen conjugate into hepatic vein (MAR12733)
   ATP [cytosol] + H2O [cytosol] + glucuronide-thiomethyl-acetaminophen conjugate [cytosol] => ADP [cytosol] + H+ [cytosol] + Pi [cytosol] + glucuronide-thiomethyl-acetaminophen conjugate [extracellular]
   Evidence: PMID 1026559, 11215692 Closed in the default model.

60. uptake of ibuprofen-R into hepatocytes (MAR12742)
   urate [cytosol] + ibuprofen-R [extracellular] => urate [extracellular] + ibuprofen-R [cytosol]
   Evidence: PMID 9918568, 21389119, 10462545, 18309312, 12883891 Closed in the default model.

61. thioesterification of ibuprofen_R in hepatocytes (MAR12737), EC 6.2.1.3
   ATP + CoA + ibuprofen-R => AMP + PPi + ibuprofen-CoA-R form  (cytosol)
   Genes: ACSL1
   Evidence: PMID 10725307, 1859831, 8381432, 18988084 Closed in the default model.

62. chiral conversion of R to S form of iburpofen in hepatocytes (MAR12741), EC 5.1.99.4
   ibuprofen-CoA-R form => ibuprofen-CoA-S form  (cytosol)
   Genes: AMACR
   Evidence: PMID 8381432, 19949916 Closed in the default model.

63. hydrolysis of ibuprofen-CoA in hepatocytes (MAR12744), EC 3.1.2.2, 3.1.2.27, 3.1.2.-
   H2O + ibuprofen-CoA-S form => CoA + H+ + ibuprofen-S  (cytosol)
   Genes: ACOT8 or ACOT2 or ACOT11 or ACOT4
   Evidence: PMID 9299485 Closed in the default model.

64. biliary excretion of ibuprofen from hepatocytes (MAR12750)
   ATP [cytosol] + H2O [cytosol] + ibuprofen-S [cytosol] => ADP [cytosol] + H+ [cytosol] + Pi [cytosol] + ibuprofen-S [extracellular]
   Evidence: PMID 20032540 Closed in the default model.

65. uptake of ibuprofen-S into hepatocytes (MAR12751)
   urate [cytosol] + ibuprofen-S [extracellular] => urate [extracellular] + ibuprofen-S [cytosol]
   Evidence: PMID 9918568, 21389119, 10462545, 18309312, 12883891 Closed in the default model.

66. IBUP_Sitr (MAR12956)
   ibuprofen-S [cytosol] => ibuprofen-S [endoplasmic reticulum] Closed in the default model.

67. glucuronidation of ibuprofen in hepatocytes (MAR12736), EC 2.4.1.17
   UDP-glucuronate + ibuprofen-S => UDP + ibuprofen acyl glucuronide  (endoplasmic reticulum)
   Genes: UGT2B7 or UGT1A9 or UGT1A3
   Evidence: PMID 21862693, 11154740, 10836148, 20926620 Closed in the default model.

68. IBUPGLUCitr (MAR12957)
   ibuprofen acyl glucuronide [endoplasmic reticulum] => ibuprofen acyl glucuronide [cytosol] Closed in the default model.

69. release of iboprofen acyl glucuronides into the portal blood (MAR12735)
   ATP [cytosol] + H2O [cytosol] + ibuprofen acyl glucuronide [cytosol] => ADP [cytosol] + H+ [cytosol] + Pi [cytosol] + ibuprofen acyl glucuronide [extracellular]
   Evidence: PMID 19889793 Closed in the default model.

70. uptake of ibuprofen acyl glucuronide into hepatocytes (MAR12734)
   ibuprofen acyl glucuronide [extracellular] => ibuprofen acyl glucuronide [cytosol] Closed in the default model.

71. oxidation of S-ibuprofen to 1-hydroxy ibuprofen (MAR12746), EC 1.14.13.-
   H+ + NADPH + O2 + ibuprofen-S => H2O + NADP+ + 1-hydroxy S-ibuprofen  (endoplasmic reticulum)
   Genes: CYP2C9
   Evidence: PMID 12296989 Closed in the default model.

72. glucuronidation of 1-hydroxy ibuprofen (MAR12333), EC 2.4.1.17
   UDP-glucuronate + 1-hydroxy S-ibuprofen => UDP + 1-hydroxy S-ibuprofen-glucuronide  (endoplasmic reticulum)
   Genes: UGT2B7 or UGT1A9 or UGT1A3
   Evidence: PMID 9515184 Closed in the default model.

73. 1HIBUPGLUitr (MAR12882)
   1-hydroxy S-ibuprofen-glucuronide [endoplasmic reticulum] => 1-hydroxy S-ibuprofen-glucuronide [cytosol] Closed in the default model.

74. release of 1-hydroxy S-ibuprofen-glucuronide into hepatic vein (MAR12332)
   1-hydroxy S-ibuprofen-glucuronide [cytosol] => 1-hydroxy S-ibuprofen-glucuronide [extracellular]
   Evidence: PMID 9515184 Closed in the default model.

75. 1HIBUP_Sitr (MAR12881)
   1-hydroxy S-ibuprofen [endoplasmic reticulum] => 1-hydroxy S-ibuprofen [cytosol] Closed in the default model.

76. release of 1-hydroxy-ibuprofen into hepatic vein (MAR12334)
   1-hydroxy S-ibuprofen [cytosol] => 1-hydroxy S-ibuprofen [extracellular]
   Evidence: PMID 9515184 Closed in the default model.

77. oxidation of S-ibuprofen to 2-hydroxy-ibuprofen in heaptocytes (MAR12747), EC 1.14.13.-, 1.14.14.1
   H+ + NADPH + O2 + ibuprofen-S => H2O + NADP+ + 2-hydroxy-S-ibuprofen  (endoplasmic reticulum)
   Genes: CYP2C9 or CYP2C8 or CYP3A4 or CYP2C19
   Evidence: PMID 9296349, 12296989, 18787056 Closed in the default model.

78. glucuronidation of S-2-hydroxy ibuprofen (MAR12355), EC 2.4.1.17
   UDP-glucuronate + 2-hydroxy-S-ibuprofen => UDP + 2-hydroxy S-ibuprofen-glucuronide  (endoplasmic reticulum)
   Genes: UGT2B7 or UGT1A9 or UGT1A3
   Evidence: PMID 9515184 Closed in the default model.

79. 2HIBUPGLUC_Sitr (MAR12888)
   2-hydroxy S-ibuprofen-glucuronide [endoplasmic reticulum] => 2-hydroxy S-ibuprofen-glucuronide [cytosol] Closed in the default model.

80. release of 2-hydroxy S-ibuprofen-glucuronide into hepatic vein (MAR12353)
   2-hydroxy S-ibuprofen-glucuronide [cytosol] => 2-hydroxy S-ibuprofen-glucuronide [extracellular]
   Evidence: PMID 9515184 Closed in the default model.

81. 2HIBUP_Sitr (MAR12887)
   2-hydroxy-S-ibuprofen [endoplasmic reticulum] => 2-hydroxy-S-ibuprofen [cytosol] Closed in the default model.

82. release of S-2-hydroxy-ibuprofen into hepatic vein (MAR12356)
   2-hydroxy-S-ibuprofen [cytosol] => 2-hydroxy-S-ibuprofen [extracellular]
   Evidence: PMID 9515184 Closed in the default model.

83. oxidation of S-ibuprofen to 3-hydroxy-ibuprofen in heaptocytes (MAR12748), EC 1.14.13.-, 1.14.14.1
   H+ + NADPH + O2 + ibuprofen-S => H2O + NADP+ + 3-hydroxy S-ibuprofen  (endoplasmic reticulum)
   Genes: CYP2C9 or CYP2C8 or CYP3A4 or CYP2C19
   Evidence: PMID 9296349, 18787056 Closed in the default model.

84. glucuronidation of S-3-hydroxy ibuprofen (MAR12367), EC 2.4.1.17
   UDP-glucuronate + 3-hydroxy S-ibuprofen => UDP + 3-hydroxy S-ibuprofen-glucuronide  (endoplasmic reticulum)
   Genes: UGT2B7 or UGT1A9 or UGT1A3
   Evidence: PMID 9515184 Closed in the default model.

85. 3HIBUPGLUC_Sitr (MAR12892)
   3-hydroxy S-ibuprofen-glucuronide [endoplasmic reticulum] => 3-hydroxy S-ibuprofen-glucuronide [cytosol] Closed in the default model.

86. release of 3-hydroxy S-ibuprofen-glucuronide into hepatic vein (MAR12365)
   3-hydroxy S-ibuprofen-glucuronide [cytosol] => 3-hydroxy S-ibuprofen-glucuronide [extracellular]
   Evidence: PMID 9515184 Closed in the default model.

87. 3HIBUP_Sitr (MAR13022)
   3-hydroxy S-ibuprofen [endoplasmic reticulum] => 3-hydroxy S-ibuprofen [cytosol] Closed in the default model.

88. release of S-3-hydroxy-ibuprofen into hepatic vein (MAR12368)
   3-hydroxy S-ibuprofen [cytosol] => 3-hydroxy S-ibuprofen [extracellular]
   Evidence: PMID 9515184 Closed in the default model.

89. oxidation of S-3-hydroxy ibuprofen to S-carboxy ibuprofen (MAR12749), EC 1.14.13.-
   O2 + 3-hydroxy S-ibuprofen => H+ + H2O + S-carboxy ibuprofen  (cytosol)
   Genes: CYP2C9
   Evidence: PMID 9515184, 12296989, 9296349 Closed in the default model.

90. release of S-carboxy ibuprofen into hepatic vein (MAR12529)
   S-carboxy ibuprofen [cytosol] => S-carboxy ibuprofen [extracellular]
   Evidence: PMID 9515184 Closed in the default model.

91. CARIBUP_Sitr (MAR12936)
   S-carboxy ibuprofen [cytosol] => S-carboxy ibuprofen [endoplasmic reticulum] Closed in the default model.

92. glucuronidation of S-carboxy ibuprofen (MAR12528), EC 2.4.1.17
   UDP-glucuronate + S-carboxy ibuprofen => UDP + S-carboxy ibuprofen glucuronide  (endoplasmic reticulum)
   Genes: UGT2B7 or UGT1A9 or UGT1A3
   Evidence: PMID 9515184 Closed in the default model.

93. passive diffusion of ibuprofen_S (MAR12752)
   ibuprofen-S [extracellular] => ibuprofen-S [cytosol]
   Evidence: PMID 20726987 Closed in the default model.

94. taurine conjugation of S-ibuprofen (MAR12745)
   taurine + ibuprofen-CoA-S form => CoA + H+ + taurine conjugate of S-ibuprofen  (cytosol) Closed in the default model.

95. release of taurine conjugate of S-ibuprofen into hepatic vein (MAR12853)
   taurine conjugate of S-ibuprofen [cytosol] => taurine conjugate of S-ibuprofen [extracellular]
   Evidence: PMID 9515184 Closed in the default model.

96. IBUP_Ritr (MAR12955)
   ibuprofen-R [cytosol] => ibuprofen-R [endoplasmic reticulum] Closed in the default model.

97. oxidation of R-ibuprofen to 2-hydroxy-ibuprofen in heaptocytes (MAR12738), EC 1.14.13.-, 1.14.14.1
   H+ + NADPH + O2 + ibuprofen-R => H2O + NADP+ + 2-hydroxy-R-ibuprofen  (endoplasmic reticulum)
   Genes: CYP2C9 or CYP2C8 or CYP3A4 or CYP2C19
   Evidence: PMID 9296349, 18787056 Closed in the default model.

98. 2HIBUP_Ritr (MAR12886)
   2-hydroxy-R-ibuprofen [endoplasmic reticulum] => 2-hydroxy-R-ibuprofen [cytosol] Closed in the default model.

99. release of R-2-hydroxy-ibuprofen into hepatic vein (MAR12354)
   2-hydroxy-R-ibuprofen [cytosol] => 2-hydroxy-R-ibuprofen [extracellular]
   Evidence: PMID 9515184 Closed in the default model.

100. oxidation of R-ibuprofen to 3-hydroxy-ibuprofen in heaptocytes (MAR12739), EC 1.14.13.-, 1.14.14.1
   H+ + NADPH + O2 + ibuprofen-R => H2O + NADP+ + 3-hydroxy R-ibuprofen  (endoplasmic reticulum)
   Genes: CYP2C9 or CYP2C8 or CYP3A4 or CYP2C19
   Evidence: PMID 9296349, 18787056 Closed in the default model.

101. 3HIBUP_Ritr (MAR12891)
   3-hydroxy R-ibuprofen [endoplasmic reticulum] => 3-hydroxy R-ibuprofen [cytosol] Closed in the default model.

102. release of R-3-hydroxy-ibuprofen into hepatic vein (MAR12366)
   3-hydroxy R-ibuprofen [cytosol] => 3-hydroxy R-ibuprofen [extracellular]
   Evidence: PMID 9515184 Closed in the default model.

103. oxidation of R-3-hydroxy ibuprofen to R-carboxy ibuprofen (MAR12740), EC 1.14.13.-
   O2 + 3-hydroxy R-ibuprofen => H+ + H2O + R-carboxy ibuprofen  (cytosol)
   Genes: CYP2C9
   Evidence: PMID 9515184, 12296989, 9296349 Closed in the default model.

104. release of R-carboxy ibuprofen into hepatic vein (MAR12527)
   R-carboxy ibuprofen [cytosol] => R-carboxy ibuprofen [extracellular]
   Evidence: PMID 9515184 Closed in the default model.

105. passive diffusion of ibuprofen_R (MAR12743)
   ibuprofen-R [extracellular] => ibuprofen-R [cytosol]
   Evidence: PMID 20726987 Closed in the default model.

106. uptake of Losartan-E3174 into hepatocytes via diffusion (MAR12755)
   Losartan-E3174/ losartan-M6 [extracellular] => Losartan-E3174/ losartan-M6 [cytosol]
   Evidence: PMID 16029066 Closed in the default model.

107. efflux of Losartan-N1-glucuronide into hepatic vein (MAR12759)
   Losartan-N1-glucuronide [cytosol] => Losartan-N1-glucuronide [extracellular]
   Evidence: PMID 9918907, 16029066, 9518174, 1352222 Closed in the default model.

108. efflux of Losartan-M1 into hepatic vein (MAR12762)
   Losartan-M1 [cytosol] => Losartan-M1 [extracellular]
   Evidence: PMID 9918907, 16029066, 9518174, 1352222 Closed in the default model.

109. efflux of Losartan-M2 into hepatic vein (MAR12764)
   Losartan-M2 [cytosol] => Losartan-M2 [extracellular]
   Evidence: PMID 9918907, 16029066, 9518174, 1352222 Closed in the default model.

110. efflux of Losartan-M4 (glucuronide derivative) into hepatic vein (MAR12766)
   Losartan-M4 (glucuronide derivative) [cytosol] => Losartan-M4 (glucuronide derivative) [extracellular]
   Evidence: PMID 9918907, 16029066, 9518174, 1352222 Closed in the default model.

111. efflux of Losartan-M5 into hepatic vein (MAR12768)
   Losartan-M5 [cytosol] => Losartan-M5 [extracellular]
   Evidence: PMID 9918907, 16029066, 9518174, 1352222 Closed in the default model.

112. uptake of Losartan-N2-glucuronide / Losartan-M7 into hepatocytes via diffusion (MAR12769)
   Losartan-N2-glucuronide / Losartan-M7 [extracellular] => Losartan-N2-glucuronide / Losartan-M7 [cytosol]
   Evidence: PMID 16029066 Closed in the default model.

113. efflux of N-desmethyl-rosuvastatin into bile (MAR12793)
   ATP [cytosol] + H2O [cytosol] + N-desmethyl-rosuvastatin [cytosol] => ADP [cytosol] + H+ [cytosol] + Pi [cytosol] + N-desmethyl-rosuvastatin [extracellular]
   Genes: ABCG2 Closed in the default model.

114. oxidation of nifepine to nitropyridine metabolite in hepatocytes (MAR12801)
   NADP+ + nifedipine => H+ + NADPH + Nitropyridine metabolite of nifedipine  (cytosol)
   Evidence: PMID 3203042, 12814972, 3609112 Closed in the default model.

115. exit of nitropyridine metabolite of nifedipine into portal vein (MAR12799)
   Nitropyridine metabolite of nifedipine [cytosol] => Nitropyridine metabolite of nifedipine [extracellular]
   Evidence: PMID 3203042 Closed in the default model.

116. NFDNPYitr (MAR12971)
   Nitropyridine metabolite of nifedipine [cytosol] => Nitropyridine metabolite of nifedipine [endoplasmic reticulum] Closed in the default model.

117. demethylation of nitropyridine metabolite of nifedipine in hepatocytes (MAR12796)
   SAH + Nitropyridine metabolite of nifedipine => SAM + acid metabolite of nifedipine  (endoplasmic reticulum)
   Evidence: PMID 3203042, 12814972, 3609112 Closed in the default model.

118. oxidation of acid metabolite of nifedipine in hepatocytes (MAR12794), EC 1.14.13.-, 1.14.14.1
   H+ + NADPH + O2 + acid metabolite of nifedipine => H2O + NADP+ + hydroxy metabolite of nifedipine  (endoplasmic reticulum)
   Genes: CYP3A5 or CYP3A4
   Evidence: PMID 3203042, 12814972, 3609112 Closed in the default model.

119. NFDOHitr (MAR12972)
   hydroxy metabolite of nifedipine [endoplasmic reticulum] => hydroxy metabolite of nifedipine [cytosol] Closed in the default model.

120. lactonization of hydroxy metabolite of nifedipine in hepatocytes (MAR12797)
   H+ + hydroxy metabolite of nifedipine => H2O + lactone form of nifedipine  (cytosol)
   Evidence: PMID 3203042, 12814972, 3609112 Closed in the default model.

121. exit of lactone form of nifedipine into portal vein (MAR12798)
   lactone form of nifedipine [cytosol] => lactone form of nifedipine [extracellular]
   Evidence: PMID 3203042 Closed in the default model.

122. exit of hydroxy metabolite of nifedipine into portal vein (MAR12800)
   hydroxy metabolite of nifedipine [cytosol] => hydroxy metabolite of nifedipine [extracellular]
   Evidence: PMID 3203042 Closed in the default model.

123. NFDACitr (MAR12999)
   acid metabolite of nifedipine [endoplasmic reticulum] => acid metabolite of nifedipine [cytosol] Closed in the default model.

124. exit of acid metabolite of nifedipine into portal vein (MAR12795)
   acid metabolite of nifedipine [cytosol] => acid metabolite of nifedipine [extracellular]
   Evidence: PMID 3203042 Closed in the default model.

125. efflux of pitavastatin-M3 into bile (MAR12816)
   ATP [cytosol] + H2O [cytosol] + pitavastatin-M3 [cytosol] => ADP [cytosol] + H+ [cytosol] + Pi [cytosol] + pitavastatin-M3 [extracellular]
   Genes: ABCG2 Closed in the default model.

126. efflux of rosuvastatin-5S-lactone into bile (MAR12831)
   ATP [cytosol] + H2O [cytosol] + rosuvastatin-5S-lactone [cytosol] => ADP [cytosol] + H+ [cytosol] + Pi [cytosol] + rosuvastatin-5S-lactone [extracellular]
   Genes: ABCG2 Closed in the default model.

127. conversion of lactone to open acid form of rosuvastatin (MAR12832), EC 3.1.1.81
   2 H2O + rosuvastatin-5S-lactone => 2 H+ + rosuvastatin  (cytosol)
   Genes: PON3
   Evidence: PMID 14693307, 11256847, 22108655, 11950779, 15801541 Closed in the default model.

128. efflux of rosuvastatin by BCRP from the enterocytes into lumen (MAR12828)
   ATP [cytosol] + H2O [cytosol] + rosuvastatin [cytosol] => ADP [cytosol] + H+ [cytosol] + Pi [cytosol] + rosuvastatin [extracellular]
   Genes: ABCG2 Closed in the default model.

129. uptake of rosuvastatin by enterocytes (MAR12835)
   HCO3- [cytosol] + rosuvastatin [extracellular] => HCO3- [extracellular] + rosuvastatin [cytosol]
   Genes: SLCO1A2 or SLCO2B1 Closed in the default model.

130. uptake of 2-hydroxy-atorvastatin-acid into hepatocytes (MAR12346)
   HCO3- [cytosol] + 2-hydroxy-atorvastatin-acid / ortho-hydroxy-atorvastatin acid [extracellular] <=> HCO3- [extracellular] + 2-hydroxy-atorvastatin-acid / ortho-hydroxy-atorvastatin acid [cytosol]
   Genes: SLCO1B1 or SLCO2B1

131. uptake of 2-hydroxy-atorvastatin-lactone into hepatocytes (MAR12352)
   HCO3- [cytosol] + 2-hydroxy-atorvastatin-lactone / ortho-hydroxy-atorvastatin lactone [extracellular] <=> HCO3- [extracellular] + 2-hydroxy-atorvastatin-lactone / ortho-hydroxy-atorvastatin lactone [cytosol]
   Genes: SLCO1B1 or SLCO2B1

132. uptake of 3-alpha-5-beta-dihydroxy pravastatin by hepatocytes (MAR12362)
   HCO3- [cytosol] + 3'-alpha,5'beta-dihydroxy-pravastatin / 3'-alpha5'beta6'beta-trihydroxy pravastatin [extracellular] <=> HCO3- [extracellular] + 3'-alpha,5'beta-dihydroxy-pravastatin / 3'-alpha5'beta6'beta-trihydroxy pravastatin [cytosol]
   Genes: SLCO1B1 or SLCO2B1
   Evidence: PMID 17177112

133. uptake of 3-hydroxy pravastatin by hepatocytes (MAR12378)
   HCO3- [cytosol] + 3'-S-hydroxy-pravastatin [extracellular] <=> HCO3- [extracellular] + 3'-S-hydroxy-pravastatin [cytosol]
   Genes: SLCO1B1 or SLCO2B1
   Evidence: PMID 17177112

134. uptake of 3-alpha-iso-pravastatin by hepatocytes (MAR12385)
   HCO3- [cytosol] + 3-alpha-iso-pravastatin [extracellular] <=> HCO3- [extracellular] + 3-alpha-iso-pravastatin [cytosol]
   Genes: SLCO1B1 or SLCO2B1
   Evidence: PMID 17177112

135. uptake of 4-hydroxy-atorvastatin-acid into hepatocytes (MAR12396)
   HCO3- [cytosol] + 4-hydroxy-atorvastatin-acid / para-hydroxy-atorvastatin acid [extracellular] <=> HCO3- [extracellular] + 4-hydroxy-atorvastatin-acid / para-hydroxy-atorvastatin acid [cytosol]
   Genes: SLCO1B1 or SLCO2B1

136. uptake of 4-hydroxy-atorvastatin-lactone into hepatocytes (MAR12401)
   HCO3- [cytosol] + 4-hydroxy-atorvastatin-lactone / para-hydroxy-atorvastatin lactone [extracellular] <=> HCO3- [extracellular] + 4-hydroxy-atorvastatin-lactone / para-hydroxy-atorvastatin lactone [cytosol]
   Genes: SLCO1B1 or SLCO2B1

137. uptake of 6-epi-pravastatin by hepatocytes (MAR12431)
   HCO3- [cytosol] + 6-epipravastatin [extracellular] <=> HCO3- [extracellular] + 6-epipravastatin [cytosol]
   Genes: SLCO1B1 or SLCO2B1
   Evidence: PMID 17177112

138. uptake of atorvastatin by enterocytes (MAR12510)
   HCO3- [cytosol] + atorvastatin-acid [extracellular] <=> HCO3- [extracellular] + atorvastatin-acid [cytosol]
   Genes: SLCO2B1

139. uptake of atorvastatin-lactone into hepatocytes (MAR12518)
   HCO3- [cytosol] + atorvastatin-lactone [extracellular] <=> HCO3- [extracellular] + atorvastatin-lactone [cytosol]
   Genes: SLCO1B1 or SLCO2B1

140. uptake of fluvastatin by enterocytes (MAR12727)
   HCO3- [cytosol] + fluvastatin [extracellular] <=> HCO3- [extracellular] + fluvastatin [cytosol]
   Genes: SLCO2B1

141. uptake of pravastatin by enterocytes (MAR12826)
   HCO3- [cytosol] + pravastatin [extracellular] <=> HCO3- [extracellular] + pravastatin [cytosol]
   Genes: SLCO2B1
   Evidence: PMID 12724351

142. isomerization of pravastatin to 3-alpha-iso-pravastatin in hepatocytes (MAR12382)
   pravastatin => 3-alpha-iso-pravastatin  (cytosol)
   Evidence: PMID 9929499, 1680649, 11192473, 9804052 Closed in the default model.

143. efflux of 3-alpha-iso-pravastatin into bile (MAR12383)
   ATP [cytosol] + H2O [cytosol] + 3-alpha-iso-pravastatin [cytosol] => ADP [cytosol] + H+ [cytosol] + Pi [cytosol] + 3-alpha-iso-pravastatin [extracellular]
   Genes: ABCC2 or ABCB11 or ABCG2
   Evidence: PMID 16714062, 17177112